One subsystem of test (arendma/Crekapp), a genome-scale metabolic model of an organism or community that the file does not name: 122 reactions and 34 genes.

1. serine decarboxylase, EC 4.1.1.22
   H+ + L-Serine -> CO2 + Ethanolamine  (cytosol)
   Genes: A0A2K3E765

2. ethanolamine kinase, EC 2.7.1.-
   ATP + Ethanolamine -> ADP + Ethanolamine phosphate + H+  (cytosol)
   Genes: A0A2K3DQF6 or A0A2K3DQA3

3. CTP: phosphatidylethanolamine cytidylyltransferase (No1)
   CTP + Ethanolamine phosphate + H+ + 8.1699e-05 prot_Q84JV7 -> CDPethanolamine + Diphosphate  (cytosol)
   Genes: Q84JV7

4. CDP-ethanolamine: diacylglycerol ethanolamine phosphotransferase (18:0/18:1(9Z)) (No1)
   1,2-Diacyl-sn-glycerol (1-octadecanoyl,2-(9Z)-octadecenoyl, 18:0/18:1(9Z)) + CDPethanolamine + 0.0046975 prot_Q6U9W9 -> CMP + H+ + phosphatidylethanolamine (18:0/18:1(9Z))  (cytosol)
   Genes: Q6U9W9

5. phospholipase A2 (18:0/18:1(9Z)), EC 3.1.1.4
   H2O + phosphatidylethanolamine (18:0/18:1(9Z)) -> 1-Acyl-sn-glycero-3-phosphoethanolamine (18:0) + H+ + octadecenoate (18:1(9Z))  (cytosol)
   Genes: A8I2I2 or A0A2K3D9F9

6. 1-acylglycerophosphoethanolamine O-acyltransferase (18:0/18:1(9Z)) (No1)
   1-Acyl-sn-glycero-3-phosphoethanolamine (18:0) + (9Z)-octadecenoyl-coa + 7.1408e-08 prot_A8JH70 -> CoA + phosphatidylethanolamine (18:0/18:1(9Z))  (cytosol)
   Genes: A8JH70

7. phospholipase D (18:0/18:1(9Z)), EC 3.1.4.4
   H2O + phosphatidylethanolamine (18:0/18:1(9Z)) -> Ethanolamine + H+ + 1-octadecanoyl,2-(9Z)-octadecenoyl-sn-glycerol 3-phosphate  (cytosol)
   Genes: A0A2K3D149

8. 1-acylglycerophosphoethanolamine O-acyltransferase (18:0/18:2(9Z,12Z)) (No1)
   1-Acyl-sn-glycero-3-phosphoethanolamine (18:0) + linoleic coenzyme A + 7.1408e-08 prot_A8JH70 -> CoA + phosphatidylethanolamine (18:0/18:2(9Z,12Z))  (cytosol)
   Genes: A8JH70

9. phospholipase A2 (18:0/18:2(9Z,12Z)), EC 3.1.1.4
   H2O + phosphatidylethanolamine (18:0/18:2(9Z,12Z)) -> 1-Acyl-sn-glycero-3-phosphoethanolamine (18:0) + H+ + linoleic acid (all cis C18:2) n-6  (cytosol)
   Genes: A8I2I2 or A0A2K3D9F9

10. 1-acylglycerophosphoethanolamine O-acyltransferase (18:0/18:3(5Z,12Z,15Z)) (No1)
   1-Acyl-sn-glycero-3-phosphoethanolamine (18:0) + pinolenyl-coa + 7.1408e-08 prot_A8JH70 -> CoA + phosphatidylethanolamine (18:0/18:3(5Z,9Z,12Z))  (cytosol)
   Genes: A8JH70

11. phospholipase A2 (18:0/18:3(5Z,12Z,15Z)), EC 3.1.1.4
   H2O + phosphatidylethanolamine (18:0/18:3(5Z,9Z,12Z)) -> 1-Acyl-sn-glycero-3-phosphoethanolamine (18:0) + H+ + pinolenic acid (18:3(5Z,9Z,12Z))  (cytosol)
   Genes: A8I2I2 or A0A2K3D9F9

12. 1-acylglycerophosphoethanolamine O-acyltransferase (18:0/18:4(5Z,9Z,12Z,15Z)) (No1)
   1-Acyl-sn-glycero-3-phosphoethanolamine (18:0) + coniferonyl-coa + 7.1408e-08 prot_A8JH70 -> CoA + phosphatidylethanolamine (18:0/18:4(5Z,9Z,12Z,15Z))  (cytosol)
   Genes: A8JH70

13. phospholipase A2 (18:0/18:4(5Z,9Z,12Z,15Z)), EC 3.1.1.4
   H2O + phosphatidylethanolamine (18:0/18:4(5Z,9Z,12Z,15Z)) -> 1-Acyl-sn-glycero-3-phosphoethanolamine (18:0) + coniferonic acid (18:4(5Z,9Z,12Z,15Z))  (cytosol)
   Genes: A8I2I2 or A0A2K3D9F9

14. lysophospholipase (18:0) (arm)
   1-Acyl-sn-glycero-3-phosphoethanolamine (18:0) + H2O -> pmet_LPLPS1AGPE180  (cytosol)
   Genes: A0A2K3DMS3 or A0A2K3DWL6 or A0A2K3D9F9

15. lysophospholipase (18:0) (No1)
   pmet_LPLPS1AGPE180 + 2.7778e-07 prot_A0A2K3DMS3 -> sn-Glycero-3-phosphoethanolamine + H+ + octadecanoate (n-C18:0)  (cytosol)
   Genes: A0A2K3DMS3

16. glycerophosphodiester phosphodiesterase (arm)
   sn-Glycero-3-phosphoethanolamine + H2O -> pmet_GPDDA2  (cytosol)
   Genes: A0A2K3CUW0 or A0A2K3CUW1 or A0A2K3CNU6 or A0A2K3DZ66

17. glycerophosphodiester phosphodiesterase (No1)
   pmet_GPDDA2 + 8.4175e-05 prot_A0A2K3CUW0 -> Ethanolamine + Glycerol 3-phosphate + H+  (cytosol)
   Genes: A0A2K3CUW0

18. phosphatidylglycerolphosphate synthase (18:1(11Z)/16:0) (No1)
   CDP-1-(9Z)-octadecenoyl,2-hexadecanoyl-sn-glycerol + Glycerol 3-phosphate + 2.3148e-05 prot_A8JEJ8 -> CMP + Phosphatidylglycerophosphate (1-(11Z)-octadecenoyl,2-hexadecanoyl, 18:1(11Z)/16:0)  (cytosol)
   Genes: A8JEJ8

19. phosphatidylglycerol phosphate phosphatase (18:1(11Z)/16:0), EC 3.1.3.27
   H2O + Phosphatidylglycerophosphate (1-(11Z)-octadecenoyl,2-hexadecanoyl, 18:1(11Z)/16:0) -> 2 H+ + Phosphatidylglycerol (1-(11Z)-octadecenoyl,2-hexadecanoyl, 18:1(11Z)/16:0) + Phosphate  (cytosol)

20. phosphatidylglycerolphosphate synthase (18:1(9Z)/16:0) (No1)
   CDP-1-(11Z)-octadecenoyl,2-hexadecanoyl-sn-glycerol + Glycerol 3-phosphate + 2.3148e-05 prot_A8JEJ8 -> CMP + Phosphatidylglycerophosphate (1-(9Z)-octadecenoyl,2-hexadecanoyl, 18:1(9Z)/16:0)  (cytosol)
   Genes: A8JEJ8

21. phosphatidylglycerol phosphate phosphatase (18:1(9Z)/16:0), EC 3.1.3.27
   H2O + Phosphatidylglycerophosphate (1-(9Z)-octadecenoyl,2-hexadecanoyl, 18:1(9Z)/16:0) -> 2 H+ + Phosphatidylglycerol (1-(9Z)-octadecenoyl,2-hexadecanoyl, 18:1(9Z)/16:0) + Phosphate  (cytosol)

22. glycerophosphodiester phosphodiesterase (No2)
   pmet_GPDDA2 + 8.4175e-05 prot_A0A2K3CUW1 -> Ethanolamine + Glycerol 3-phosphate + H+  (cytosol)
   Genes: A0A2K3CUW1

23. glycerophosphodiester phosphodiesterase (No3)
   pmet_GPDDA2 + 8.4175e-05 prot_A0A2K3CNU6 -> Ethanolamine + Glycerol 3-phosphate + H+  (cytosol)
   Genes: A0A2K3CNU6

24. glycerophosphodiester phosphodiesterase (No4)
   pmet_GPDDA2 + 8.4175e-05 prot_A0A2K3DZ66 -> Ethanolamine + Glycerol 3-phosphate + H+  (cytosol)
   Genes: A0A2K3DZ66

25. lysophospholipase (18:0) (No2)
   pmet_LPLPS1AGPE180 + 2.7778e-07 prot_A0A2K3DWL6 -> sn-Glycero-3-phosphoethanolamine + H+ + octadecanoate (n-C18:0)  (cytosol)
   Genes: A0A2K3DWL6

26. lysophospholipase (18:0) (No3)
   pmet_LPLPS1AGPE180 + 2.7778e-07 prot_A0A2K3D9F9 -> sn-Glycero-3-phosphoethanolamine + H+ + octadecanoate (n-C18:0)  (cytosol)
   Genes: A0A2K3D9F9

27. phospholipase D (18:0/18:4(5Z,9Z,12Z,15Z)), EC 3.1.4.4
   H2O + phosphatidylethanolamine (18:0/18:4(5Z,9Z,12Z,15Z)) -> Ethanolamine + H+ + 1-octadecanoyl,2-(5Z,9Z,12Z,15Z)-octadecatetraenoyl-sn-glycerol 3-phosphate  (cytosol)
   Genes: A0A2K3D149

28. phospholipase D (18:0/18:3(5Z,12Z,15Z)), EC 3.1.4.4
   H2O + phosphatidylethanolamine (18:0/18:3(5Z,9Z,12Z)) -> Ethanolamine + H+ + 1-octadecanoyl,2-(5Z,9Z,12Z)-octadecatrienoyl-sn-glycerol 3-phosphate  (cytosol)
   Genes: A0A2K3D149

29. phospholipase D (18:0/18:2(9Z,12Z)), EC 3.1.4.4
   H2O + phosphatidylethanolamine (18:0/18:2(9Z,12Z)) -> Ethanolamine + H+ + 1-octadecanoyl,2-(9Z,12Z)-octadecadienoyl-sn-glycerol 3-phosphate  (cytosol)
   Genes: A0A2K3D149

30. CDP-ethanolamine: diacylglycerol ethanolamine phosphotransferase (18:1(11Z)/18:1(9Z)) (No1)
   1,2-Diacyl-sn-glycerol (1-(11Z)-octadecenoyl,2-(9Z)-octadecenoyl, 18:1(11Z)/18:1(9Z)) + CDPethanolamine + 0.0046975 prot_Q6U9W9 -> CMP + H+ + phosphatidylethanolamine (18:1(11Z)/18:1(9Z))  (cytosol)
   Genes: Q6U9W9

31. phospholipase A2 (18:1(11Z)/18:1(9Z)), EC 3.1.1.4
   H2O + phosphatidylethanolamine (18:1(11Z)/18:1(9Z)) -> 1-Acyl-sn-glycero-3-phosphoethanolamine (18:1(11Z)) + H+ + octadecenoate (18:1(9Z))  (cytosol)
   Genes: A8I2I2 or A0A2K3D9F9

32. 1-acylglycerophosphoethanolamine O-acyltransferase (18:1(11Z)/18:1(9Z)) (No1)
   1-Acyl-sn-glycero-3-phosphoethanolamine (18:1(11Z)) + (9Z)-octadecenoyl-coa + 7.1408e-08 prot_A8JH70 -> CoA + phosphatidylethanolamine (18:1(11Z)/18:1(9Z))  (cytosol)
   Genes: A8JH70

33. phospholipase D (18:1(11Z)/18:1(9Z)), EC 3.1.4.4
   H2O + phosphatidylethanolamine (18:1(11Z)/18:1(9Z)) -> Ethanolamine + H+ + 1-(11Z)-octadecenoyl,2-(9Z)-octadecenoyl-sn-glycerol 3-phosphate  (cytosol)
   Genes: A0A2K3D149

34. 1-acylglycerophosphoethanolamine O-acyltransferase (18:1(11Z)/18:2(9Z,12Z)) (No1)
   1-Acyl-sn-glycero-3-phosphoethanolamine (18:1(11Z)) + linoleic coenzyme A + 7.1408e-08 prot_A8JH70 -> CoA + phosphatidylethanolamine (18:1(11Z)/18:2(9Z,12Z))  (cytosol)
   Genes: A8JH70

35. phospholipase A2 (18:1(11Z)/18:2(9Z,12Z)), EC 3.1.1.4
   H2O + phosphatidylethanolamine (18:1(11Z)/18:2(9Z,12Z)) -> 1-Acyl-sn-glycero-3-phosphoethanolamine (18:1(11Z)) + H+ + linoleic acid (all cis C18:2) n-6  (cytosol)
   Genes: A8I2I2 or A0A2K3D9F9

36. 1-acylglycerophosphoethanolamine O-acyltransferase (18:1(11Z)/18:3(5Z,12Z,15Z)) (No1)
   1-Acyl-sn-glycero-3-phosphoethanolamine (18:1(11Z)) + pinolenyl-coa + 7.1408e-08 prot_A8JH70 -> CoA + phosphatidylethanolamine (18:1(11Z)/18:3(5Z,9Z,12Z))  (cytosol)
   Genes: A8JH70

37. phospholipase A2 (18:1(11Z)/18:3(5Z,12Z,15Z)), EC 3.1.1.4
   H2O + phosphatidylethanolamine (18:1(11Z)/18:3(5Z,9Z,12Z)) -> 1-Acyl-sn-glycero-3-phosphoethanolamine (18:1(11Z)) + H+ + pinolenic acid (18:3(5Z,9Z,12Z))  (cytosol)
   Genes: A8I2I2 or A0A2K3D9F9

38. 1-acylglycerophosphoethanolamine O-acyltransferase (18:1(11Z)/18:4(5Z,9Z,12Z,15Z)) (No1)
   1-Acyl-sn-glycero-3-phosphoethanolamine (18:1(11Z)) + coniferonyl-coa + 7.1408e-08 prot_A8JH70 -> CoA + phosphatidylethanolamine (18:1(11Z)/18:4(5Z,9Z,12Z,15Z))  (cytosol)
   Genes: A8JH70

39. phospholipase A2 (18:1(11Z)/18:4(5Z,9Z,12Z,15Z)), EC 3.1.1.4
   H2O + phosphatidylethanolamine (18:1(11Z)/18:4(5Z,9Z,12Z,15Z)) -> 1-Acyl-sn-glycero-3-phosphoethanolamine (18:1(11Z)) + coniferonic acid (18:4(5Z,9Z,12Z,15Z))  (cytosol)
   Genes: A8I2I2 or A0A2K3D9F9

40. lysophospholipase (18:1(11Z)) (arm)
   1-Acyl-sn-glycero-3-phosphoethanolamine (18:1(11Z)) + H2O -> pmet_LPLPS1AGPE18111Z  (cytosol)
   Genes: A0A2K3DMS3 or A0A2K3DWL6 or A0A2K3D9F9

41. lysophospholipase (18:1(11Z)) (No1)
   2.7778e-07 prot_A0A2K3DMS3 + pmet_LPLPS1AGPE18111Z -> sn-Glycero-3-phosphoethanolamine + H+ + octadecenoate (18:1(11Z))  (cytosol)
   Genes: A0A2K3DMS3

42. lysophospholipase (18:1(11Z)) (No2)
   2.7778e-07 prot_A0A2K3DWL6 + pmet_LPLPS1AGPE18111Z -> sn-Glycero-3-phosphoethanolamine + H+ + octadecenoate (18:1(11Z))  (cytosol)
   Genes: A0A2K3DWL6

43. lysophospholipase (18:1(11Z)) (No3)
   2.7778e-07 prot_A0A2K3D9F9 + pmet_LPLPS1AGPE18111Z -> sn-Glycero-3-phosphoethanolamine + H+ + octadecenoate (18:1(11Z))  (cytosol)
   Genes: A0A2K3D9F9

44. phospholipase D (18:1(11Z)/18:4(5Z,9Z,12Z,15Z)), EC 3.1.4.4
   H2O + phosphatidylethanolamine (18:1(11Z)/18:4(5Z,9Z,12Z,15Z)) -> Ethanolamine + H+ + 1-(11Z)-octadecenoyl,2-(5Z,9Z,12Z,15Z)-octadecatetraenoyl-sn-glycerol 3-phosphate  (cytosol)
   Genes: A0A2K3D149

45. phospholipase D (18:1(11Z)/18:3(5Z,12Z,15Z)), EC 3.1.4.4
   H2O + phosphatidylethanolamine (18:1(11Z)/18:3(5Z,9Z,12Z)) -> Ethanolamine + H+ + 1-(11Z)-octadecenoyl,2-(5Z,9Z,12Z)-octadecatrienoyl-sn-glycerol 3-phosphate  (cytosol)
   Genes: A0A2K3D149

46. phospholipase D (18:1(11Z)/18:2(9Z,12Z)), EC 3.1.4.4
   H2O + phosphatidylethanolamine (18:1(11Z)/18:2(9Z,12Z)) -> Ethanolamine + H+ + 1-(11Z)-octadecenoyl,2-(9Z,12Z)-octadecadienoyl-sn-glycerol 3-phosphate  (cytosol)
   Genes: A0A2K3D149

47. CDP-ethanolamine: diacylglycerol ethanolamine phosphotransferase (18:1(9Z)/18:1(9Z)) (No1)
   1,2-Diacyl-sn-glycerol (1,2-di-(9Z)-octadecenoyl, 18:1(9Z)/18:1(9Z)) + CDPethanolamine + 0.0046975 prot_Q6U9W9 -> CMP + H+ + phosphatidylethanolamine (18:1(9Z)/18:1(9Z))  (cytosol)
   Genes: Q6U9W9

48. phospholipase A2 (18:1(9Z)/18:1(9Z)), EC 3.1.1.4
   H2O + phosphatidylethanolamine (18:1(9Z)/18:1(9Z)) -> 1-Acyl-sn-glycero-3-phosphoethanolamine (18:1(9Z)) + H+ + octadecenoate (18:1(9Z))  (cytosol)
   Genes: A8I2I2 or A0A2K3D9F9

49. 1-acylglycerophosphoethanolamine O-acyltransferase (18:1(9Z)/18:1(9Z)) (No1)
   1-Acyl-sn-glycero-3-phosphoethanolamine (18:1(9Z)) + (9Z)-octadecenoyl-coa + 7.1408e-08 prot_A8JH70 -> CoA + phosphatidylethanolamine (18:1(9Z)/18:1(9Z))  (cytosol)
   Genes: A8JH70

50. phospholipase D (18:1(9Z)/18:1(9Z)), EC 3.1.4.4
   H2O + phosphatidylethanolamine (18:1(9Z)/18:1(9Z)) -> Ethanolamine + H+ + 1,2-di-(9Z)-octadecenoyl-sn-glycerol 3-phosphate  (cytosol)
   Genes: A0A2K3D149

51. 1-acylglycerophosphoethanolamine O-acyltransferase (18:1(9Z)/18:2(9Z,12Z)) (No1)
   1-Acyl-sn-glycero-3-phosphoethanolamine (18:1(9Z)) + linoleic coenzyme A + 7.1408e-08 prot_A8JH70 -> CoA + phosphatidylethanolamine (18:1(9Z)/18:2(9Z,12Z))  (cytosol)
   Genes: A8JH70

52. phospholipase A2 (18:1(9Z)/18:2(9Z,12Z)), EC 3.1.1.4
   H2O + phosphatidylethanolamine (18:1(9Z)/18:2(9Z,12Z)) -> 1-Acyl-sn-glycero-3-phosphoethanolamine (18:1(9Z)) + H+ + linoleic acid (all cis C18:2) n-6  (cytosol)
   Genes: A8I2I2 or A0A2K3D9F9

53. 1-acylglycerophosphoethanolamine O-acyltransferase (18:1(9Z)/18:3(5Z,12Z,15Z)) (No1)
   1-Acyl-sn-glycero-3-phosphoethanolamine (18:1(9Z)) + pinolenyl-coa + 7.1408e-08 prot_A8JH70 -> CoA + phosphatidylethanolamine (18:1(9Z)/18:3(5Z,9Z,12Z))  (cytosol)
   Genes: A8JH70

54. phospholipase A2 (18:1(9Z)/18:3(5Z,12Z,15Z)), EC 3.1.1.4
   H2O + phosphatidylethanolamine (18:1(9Z)/18:3(5Z,9Z,12Z)) -> 1-Acyl-sn-glycero-3-phosphoethanolamine (18:1(9Z)) + H+ + pinolenic acid (18:3(5Z,9Z,12Z))  (cytosol)
   Genes: A8I2I2 or A0A2K3D9F9

55. 1-acylglycerophosphoethanolamine O-acyltransferase (18:1(9Z)/18:4(5Z,9Z,12Z,15Z)) (No1)
   1-Acyl-sn-glycero-3-phosphoethanolamine (18:1(9Z)) + coniferonyl-coa + 7.1408e-08 prot_A8JH70 -> CoA + phosphatidylethanolamine (18:1(9Z)/18:4(5Z,9Z,12Z,15Z))  (cytosol)
   Genes: A8JH70

56. phospholipase A2 (18:1(9Z)/18:4(5Z,9Z,12Z,15Z)), EC 3.1.1.4
   H2O + phosphatidylethanolamine (18:1(9Z)/18:4(5Z,9Z,12Z,15Z)) -> 1-Acyl-sn-glycero-3-phosphoethanolamine (18:1(9Z)) + coniferonic acid (18:4(5Z,9Z,12Z,15Z))  (cytosol)
   Genes: A8I2I2 or A0A2K3D9F9

57. lysophospholipase (18:1(9Z)) (arm)
   1-Acyl-sn-glycero-3-phosphoethanolamine (18:1(9Z)) + H2O -> pmet_LPLPS1AGPE1819Z  (cytosol)
   Genes: A0A2K3DMS3 or A0A2K3DWL6 or A0A2K3D9F9

58. lysophospholipase (18:1(9Z)) (No1)
   2.7778e-07 prot_A0A2K3DMS3 + pmet_LPLPS1AGPE1819Z -> sn-Glycero-3-phosphoethanolamine + H+ + octadecenoate (18:1(9Z))  (cytosol)
   Genes: A0A2K3DMS3

59. lysophospholipase (18:1(9Z)) (No2)
   2.7778e-07 prot_A0A2K3DWL6 + pmet_LPLPS1AGPE1819Z -> sn-Glycero-3-phosphoethanolamine + H+ + octadecenoate (18:1(9Z))  (cytosol)
   Genes: A0A2K3DWL6

60. lysophospholipase (18:1(9Z)) (No3)
   2.7778e-07 prot_A0A2K3D9F9 + pmet_LPLPS1AGPE1819Z -> sn-Glycero-3-phosphoethanolamine + H+ + octadecenoate (18:1(9Z))  (cytosol)
   Genes: A0A2K3D9F9

61. phospholipase D (18:1(9Z)/18:4(5Z,9Z,12Z,15Z)), EC 3.1.4.4
   H2O + phosphatidylethanolamine (18:1(9Z)/18:4(5Z,9Z,12Z,15Z)) -> Ethanolamine + H+ + 1-(9Z)-octadecenoyl,2-(5Z,9Z,12Z,15Z)-octadecatetraenoyl-sn-glycerol 3-phosphate  (cytosol)
   Genes: A0A2K3D149

62. phospholipase D (18:1(9Z)/18:3(5Z,12Z,15Z)), EC 3.1.4.4
   H2O + phosphatidylethanolamine (18:1(9Z)/18:3(5Z,9Z,12Z)) -> Ethanolamine + H+ + 1-(9Z)-octadecenoyl,2-(5Z,9Z,12Z)-octadecatrienoyl-sn-glycerol 3-phosphate  (cytosol)
   Genes: A0A2K3D149

63. phospholipase D (18:1(9Z)/18:2(9Z,12Z)), EC 3.1.4.4
   H2O + phosphatidylethanolamine (18:1(9Z)/18:2(9Z,12Z)) -> Ethanolamine + H+ + 1-(9Z)-octadecenoyl,2-(9Z,12Z)-octadecadienoyl-sn-glycerol 3-phosphate  (cytosol)
   Genes: A0A2K3D149

64. ATP:glycerone phosphotransferase, EC 2.7.1.29
   ATP + Dihydroxyacetone -> ADP + Dihydroxyacetone phosphate + H+  (cytosol)
   Genes: A0A2K3D1K8

65. glycerol-3-phosphate dehydrogenase (FAD), EC 1.1.5.3
   Dihydroxyacetone phosphate + FADH2 -> FAD + Glycerol 3-phosphate  (cytosol)
   Genes: A0A2K3D061

66. CDP-diacylglycerol synthetase (18:1(11Z)/16:0) (arm)
   CTP + 3 H+ + 1-(11Z)-octadecenoyl,2-hexadecanoyl-sn-glycerol 3-phosphate -> pmet_CDPDAGS18111Z160  (cytosol)
   Genes: A0A2K3D278 or A0A2K3DY25

67. CDP-diacylglycerol synthetase (18:1(11Z)/16:0) (No1)
   pmet_CDPDAGS18111Z160 + 3.1141e-05 prot_A0A2K3D278 -> CDP-1-(9Z)-octadecenoyl,2-hexadecanoyl-sn-glycerol + Diphosphate  (cytosol)
   Genes: A0A2K3D278

68. CDP-diacylglycerol: myo-inositol 3-phosphatidyltransferase (18:1(11Z)/16:0) (No1)
   CDP-1-(9Z)-octadecenoyl,2-hexadecanoyl-sn-glycerol + myo-Inositol + 1.9841e-05 prot_A8ICX2 -> CMP + 2 H+ + 1-Phosphatidyl-D-myo-inositol (1-(11Z)-octadecenoyl,2-hexadecanoyl, 18:1(11Z)/16:0)  (cytosol)
   Genes: A8ICX2

69. CDP-diacylglycerol synthetase (18:1(11Z)/16:0) (No2)
   pmet_CDPDAGS18111Z160 + 3.1141e-05 prot_A0A2K3DY25 -> CDP-1-(9Z)-octadecenoyl,2-hexadecanoyl-sn-glycerol + Diphosphate  (cytosol)
   Genes: A0A2K3DY25

70. CDP-diacylglycerol synthetase (18:1(11Z)/16:0), chloroplast (arm)
   CTP + 2 H+ + 1-(11Z)-octadecenoyl,2-hexadecanoyl-sn-glycerol 3-phosphate -> pmet_CDPDAGS18111Z160h  (chloroplast)
   Genes: A0A2K3D278 or A0A2K3DY25

71. CDP-diacylglycerol synthetase (18:1(11Z)/16:0), chloroplast (No1)
   3.1141e-05 prot_A0A2K3D278 [cytosol] + pmet_CDPDAGS18111Z160h [chloroplast] -> CDP-1-(9Z)-octadecenoyl,2-hexadecanoyl-sn-glycerol [chloroplast] + Diphosphate [chloroplast]
   Genes: A0A2K3D278

72. phosphatidylglycerolphosphate synthase (18:1(11Z)/16:0), chloroplast (No1)
   CDP-1-(9Z)-octadecenoyl,2-hexadecanoyl-sn-glycerol [chloroplast] + Glycerol 3-phosphate [chloroplast] + 2.3148e-05 prot_A8JEJ8 [cytosol] -> CMP [chloroplast] + Phosphatidylglycerophosphate (1-(11Z)-octadecenoyl,2-hexadecanoyl, 18:1(11Z)/16:0) [chloroplast]
   Genes: A8JEJ8

73. phosphatidylglycerol phosphate phosphatase (18:1(11Z)/16:0), chloroplast, EC 3.1.3.27
   H2O + Phosphatidylglycerophosphate (1-(11Z)-octadecenoyl,2-hexadecanoyl, 18:1(11Z)/16:0) -> 2 H+ + Phosphatidylglycerol (1-(11Z)-octadecenoyl,2-hexadecanoyl, 18:1(11Z)/16:0) + Phosphate  (chloroplast)

74. phosphatidylglycerol palmitate-delta3t-desaturase (18:1(11Z)/16:1(3E))
   Oxidized ferredoxin + 4 NADPH + O2 + Phosphatidylglycerol (1-(11Z)-octadecenoyl,2-hexadecanoyl, 18:1(11Z)/16:0) -> Reduced ferredoxin + 2 H2O + 4 NADP+ + Phosphatidylglycerol (1-(11Z)-octadecenoyl,2-(3E)-hexadecenoyl, 18:1(11Z)/16:1(3E))  (chloroplast)
   Genes: A0A2K3CTD8 or Q2HZ22 or Q2HZ21 or Q2HZ24 or Q2HZ23

75. CDP-diacylglycerol synthetase (18:1(11Z)/16:0), chloroplast (No2)
   3.1141e-05 prot_A0A2K3DY25 [cytosol] + pmet_CDPDAGS18111Z160h [chloroplast] -> CDP-1-(9Z)-octadecenoyl,2-hexadecanoyl-sn-glycerol [chloroplast] + Diphosphate [chloroplast]
   Genes: A0A2K3DY25

76. CDP-diacylglycerol synthetase (18:1(9Z)/16:0) (arm)
   CTP + 3 H+ + 1-(9Z)-octadecenoyl,2-hexadecanoyl-sn-glycerol 3-phosphate -> pmet_CDPDAGS1819Z160  (cytosol)
   Genes: A0A2K3D278 or A0A2K3DY25

77. CDP-diacylglycerol synthetase (18:1(9Z)/16:0) (No1)
   3.1141e-05 prot_A0A2K3D278 + pmet_CDPDAGS1819Z160 -> CDP-1-(11Z)-octadecenoyl,2-hexadecanoyl-sn-glycerol + Diphosphate  (cytosol)
   Genes: A0A2K3D278

78. CDP-diacylglycerol: myo-inositol 3-phosphatidyltransferase (18:1(9Z)/16:0) (No1)
   CDP-1-(11Z)-octadecenoyl,2-hexadecanoyl-sn-glycerol + myo-Inositol + 1.9841e-05 prot_A8ICX2 -> CMP + 2 H+ + 1-Phosphatidyl-D-myo-inositol (1-(9Z)-octadecenoyl,2-hexadecanoyl, 18:1(9Z)/16:0)  (cytosol)
   Genes: A8ICX2

79. CDP-diacylglycerol synthetase (18:1(9Z)/16:0) (No2)
   3.1141e-05 prot_A0A2K3DY25 + pmet_CDPDAGS1819Z160 -> CDP-1-(11Z)-octadecenoyl,2-hexadecanoyl-sn-glycerol + Diphosphate  (cytosol)
   Genes: A0A2K3DY25

80. CDP-diacylglycerol synthetase (18:1(9Z)/16:0), chloroplast (arm)
   CTP + 2 H+ + 1-(9Z)-octadecenoyl,2-hexadecanoyl-sn-glycerol 3-phosphate -> pmet_CDPDAGS1819Z160h  (chloroplast)
   Genes: A0A2K3D278 or A0A2K3DY25

81. CDP-diacylglycerol synthetase (18:1(9Z)/16:0), chloroplast (No1)
   3.1141e-05 prot_A0A2K3D278 [cytosol] + pmet_CDPDAGS1819Z160h [chloroplast] -> CDP-1-(11Z)-octadecenoyl,2-hexadecanoyl-sn-glycerol [chloroplast] + Diphosphate [chloroplast]
   Genes: A0A2K3D278

82. phosphatidylglycerolphosphate synthase (18:1(9Z)/16:0), chloroplast (No1)
   CDP-1-(11Z)-octadecenoyl,2-hexadecanoyl-sn-glycerol [chloroplast] + Glycerol 3-phosphate [chloroplast] + 2.3148e-05 prot_A8JEJ8 [cytosol] -> CMP [chloroplast] + Phosphatidylglycerophosphate (1-(9Z)-octadecenoyl,2-hexadecanoyl, 18:1(9Z)/16:0) [chloroplast]
   Genes: A8JEJ8

83. phosphatidylglycerol phosphate phosphatase (18:1(9Z)/16:0), chloroplast, EC 3.1.3.27
   H2O + Phosphatidylglycerophosphate (1-(9Z)-octadecenoyl,2-hexadecanoyl, 18:1(9Z)/16:0) -> 2 H+ + Phosphatidylglycerol (1-(9Z)-octadecenoyl,2-hexadecanoyl, 18:1(9Z)/16:0) + Phosphate  (chloroplast)

84. phosphatidylglycerol palmitate-delta3t-desaturase (18:1(9Z)/16:1(3E))
   Oxidized ferredoxin + 4 NADPH + O2 + Phosphatidylglycerol (1-(9Z)-octadecenoyl,2-hexadecanoyl, 18:1(9Z)/16:0) -> Reduced ferredoxin + 2 H2O + 4 NADP+ + Phosphatidylglycerol (1-(9Z)-octadecenoyl,2-(3E)-hexadecenoyl, 18:1(9Z)/16:1(3E))  (chloroplast)
   Genes: A0A2K3CTD8 or Q2HZ22 or Q2HZ21 or Q2HZ24 or Q2HZ23

85. omega-6 desaturase (18:2(9Z,12Z)/16:0) (PG) (arm)
   Oxidized ferredoxin + 4 NADPH + O2 + Phosphatidylglycerol (1-(9Z)-octadecenoyl,2-hexadecanoyl, 18:1(9Z)/16:0) -> pmet_PGW6DS1829Z12Z160  (chloroplast)
   Genes: (O48663 and A0A2K3CTD8) or (O48663 and Q2HZ22) or (O48663 and Q2HZ21) or (O48663 and Q2HZ24) or (O48663 and Q2HZ23)

86. omega-6 desaturase (18:2(9Z,12Z)/16:0) (PG) (No1)
   0.0021259 prot_O48663 [cytosol] + pmet_PGW6DS1829Z12Z160 [chloroplast] -> Reduced ferredoxin [chloroplast] + 2 H2O [chloroplast] + 4 NADP+ [chloroplast] + Phosphatidylglycerol (1-(9Z,12Z)-octadecadienoyl,2-hexadecanoyl, 18:2(9Z,12Z)/16:0) [chloroplast]
   Genes: O48663

87. phosphatidylglycerol palmitate-delta3t-desaturase (18:2(9Z,12Z)/16:1(3E))
   Oxidized ferredoxin + 4 NADPH + O2 + Phosphatidylglycerol (1-(9Z,12Z)-octadecadienoyl,2-hexadecanoyl, 18:2(9Z,12Z)/16:0) -> Reduced ferredoxin + 2 H2O + 4 NADP+ + Phosphatidylglycerol (1-(9Z,12Z)-octadecadienoyl,2-(3E)-hexadecenoyl, 18:2(9Z,12Z)/16:1(3E))  (chloroplast)
   Genes: A0A2K3CTD8 or Q2HZ22 or Q2HZ21 or Q2HZ24 or Q2HZ23

88. omega-3 desaturase (18:3(9Z,12Z,15Z)/16:0) (PG) (arm)
   Oxidized ferredoxin + 4 NADPH + O2 + Phosphatidylglycerol (1-(9Z,12Z)-octadecadienoyl,2-hexadecanoyl, 18:2(9Z,12Z)/16:0) -> pmet_PGW3DS1839Z12Z15Z160  (chloroplast)
   Genes: (A8HMC4 and A0A2K3CTD8) or (A8HMC4 and Q2HZ22) or (A8HMC4 and Q2HZ21) or (A8HMC4 and Q2HZ24) or (A8HMC4 and Q2HZ23)

89. omega-3 desaturase (18:3(9Z,12Z,15Z)/16:0) (PG) (No1)
   0.018519 prot_A8HMC4 [cytosol] + pmet_PGW3DS1839Z12Z15Z160 [chloroplast] -> Reduced ferredoxin [chloroplast] + 2 H2O [chloroplast] + 4 NADP+ [chloroplast] + Phosphatidylglycerol (1-(9Z,12Z,15Z)-octadecatrienoyl,2-hexadecanoyl, 18:3(9Z,12Z,15Z)/16:0) [chloroplast]
   Genes: A8HMC4

90. phosphatidylglycerol palmitate-delta3t-desaturase (18:3(9Z,12Z,15Z)/16:1(3E))
   Oxidized ferredoxin + 4 NADPH + O2 + Phosphatidylglycerol (1-(9Z,12Z,15Z)-octadecatrienoyl,2-hexadecanoyl, 18:3(9Z,12Z,15Z)/16:0) -> Reduced ferredoxin + 2 H2O + 4 NADP+ + Phosphatidylglycerol (1-(9Z,12Z,15Z)-octadecatrienoyl,2-(3E)-hexadecenoyl, 18:3(9Z,12Z,15Z)/16:1(3E))  (chloroplast)
   Genes: A0A2K3CTD8 or Q2HZ22 or Q2HZ21 or Q2HZ24 or Q2HZ23

91. omega-3 desaturase (18:3(9Z,12Z,15Z)/16:0) (PG) (No2)
   0.018519 prot_Q2HZ22 [cytosol] + 0.018519 prot_A8HMC4 [cytosol] + pmet_PGW3DS1839Z12Z15Z160 [chloroplast] -> Reduced ferredoxin [chloroplast] + 2 H2O [chloroplast] + 4 NADP+ [chloroplast] + Phosphatidylglycerol (1-(9Z,12Z,15Z)-octadecatrienoyl,2-hexadecanoyl, 18:3(9Z,12Z,15Z)/16:0) [chloroplast]
   Genes: A8HMC4 and Q2HZ22

92. omega-3 desaturase (18:3(9Z,12Z,15Z)/16:0) (PG) (No3)
   0.018519 prot_Q2HZ24 [cytosol] + 0.018519 prot_A8HMC4 [cytosol] + pmet_PGW3DS1839Z12Z15Z160 [chloroplast] -> Reduced ferredoxin [chloroplast] + 2 H2O [chloroplast] + 4 NADP+ [chloroplast] + Phosphatidylglycerol (1-(9Z,12Z,15Z)-octadecatrienoyl,2-hexadecanoyl, 18:3(9Z,12Z,15Z)/16:0) [chloroplast]
   Genes: A8HMC4

93. omega-3 desaturase (18:3(9Z,12Z,15Z)/16:0) (PG) (No4)
   0.018519 prot_Q2HZ23 [cytosol] + 0.018519 prot_A8HMC4 [cytosol] + pmet_PGW3DS1839Z12Z15Z160 [chloroplast] -> Reduced ferredoxin [chloroplast] + 2 H2O [chloroplast] + 4 NADP+ [chloroplast] + Phosphatidylglycerol (1-(9Z,12Z,15Z)-octadecatrienoyl,2-hexadecanoyl, 18:3(9Z,12Z,15Z)/16:0) [chloroplast]
   Genes: A8HMC4 and Q2HZ24

94. omega-6 desaturase (18:2(9Z,12Z)/16:0) (PG) (No2)
   0.0021259 prot_Q2HZ22 [cytosol] + 0.0021259 prot_O48663 [cytosol] + pmet_PGW6DS1829Z12Z160 [chloroplast] -> Reduced ferredoxin [chloroplast] + 2 H2O [chloroplast] + 4 NADP+ [chloroplast] + Phosphatidylglycerol (1-(9Z,12Z)-octadecadienoyl,2-hexadecanoyl, 18:2(9Z,12Z)/16:0) [chloroplast]
   Genes: O48663 and Q2HZ22

95. omega-6 desaturase (18:2(9Z,12Z)/16:0) (PG) (No3)
   0.0021259 prot_Q2HZ24 [cytosol] + 0.0021259 prot_O48663 [cytosol] + pmet_PGW6DS1829Z12Z160 [chloroplast] -> Reduced ferredoxin [chloroplast] + 2 H2O [chloroplast] + 4 NADP+ [chloroplast] + Phosphatidylglycerol (1-(9Z,12Z)-octadecadienoyl,2-hexadecanoyl, 18:2(9Z,12Z)/16:0) [chloroplast]
   Genes: O48663

96. omega-6 desaturase (18:2(9Z,12Z)/16:0) (PG) (No4)
   0.0021259 prot_Q2HZ23 [cytosol] + 0.0021259 prot_O48663 [cytosol] + pmet_PGW6DS1829Z12Z160 [chloroplast] -> Reduced ferredoxin [chloroplast] + 2 H2O [chloroplast] + 4 NADP+ [chloroplast] + Phosphatidylglycerol (1-(9Z,12Z)-octadecadienoyl,2-hexadecanoyl, 18:2(9Z,12Z)/16:0) [chloroplast]
   Genes: O48663 and Q2HZ24

97. CDP-diacylglycerol synthetase (18:1(9Z)/16:0), chloroplast (No2)
   3.1141e-05 prot_A0A2K3DY25 [cytosol] + pmet_CDPDAGS1819Z160h [chloroplast] -> CDP-1-(11Z)-octadecenoyl,2-hexadecanoyl-sn-glycerol [chloroplast] + Diphosphate [chloroplast]
   Genes: A0A2K3DY25

98. phospholipase A2 (18:2(9Z,12Z)/18:3(5Z,12Z,15Z)), EC 3.1.1.4
   H2O + phosphatidylethanolamine (18:2(9Z,12Z)/18:3(5Z,9Z,12Z)) -> 1-Acyl-sn-glycero-3-phosphoethanolamine (18:2(9Z,12Z)) + H+ + pinolenic acid (18:3(5Z,9Z,12Z))  (cytosol)
   Genes: A8I2I2 or A0A2K3D9F9

99. 1-acylglycerophosphoethanolamine O-acyltransferase (18:2(9Z,12Z)/18:3(5Z,12Z,15Z)) (No1)
   1-Acyl-sn-glycero-3-phosphoethanolamine (18:2(9Z,12Z)) + pinolenyl-coa + 7.1408e-08 prot_A8JH70 -> CoA + phosphatidylethanolamine (18:2(9Z,12Z)/18:3(5Z,9Z,12Z))  (cytosol)
   Genes: A8JH70

100. phospholipase D (18:2(9Z,12Z)/18:3(5Z,12Z,15Z)), EC 3.1.4.4
   H2O + phosphatidylethanolamine (18:2(9Z,12Z)/18:3(5Z,9Z,12Z)) -> Ethanolamine + H+ + 1-(9Z,12Z)-octadecadienoyl,2-(5Z,9Z,12Z)-octadecatrienoyl-sn-glycerol 3-phosphate  (cytosol)
   Genes: A0A2K3D149

101. lysophospholipase (18:2(9Z,12Z)) (arm)
   1-Acyl-sn-glycero-3-phosphoethanolamine (18:2(9Z,12Z)) + H2O -> pmet_LPLPS1AGPE1829Z12Z  (cytosol)
   Genes: A0A2K3DMS3 or A0A2K3DWL6 or A0A2K3D9F9

102. lysophospholipase (18:2(9Z,12Z)) (No1)
   2.7778e-07 prot_A0A2K3DMS3 + pmet_LPLPS1AGPE1829Z12Z -> sn-Glycero-3-phosphoethanolamine + H+ + linoleic acid (all cis C18:2) n-6  (cytosol)
   Genes: A0A2K3DMS3

103. lysophospholipase (18:2(9Z,12Z)) (No2)
   2.7778e-07 prot_A0A2K3DWL6 + pmet_LPLPS1AGPE1829Z12Z -> sn-Glycero-3-phosphoethanolamine + H+ + linoleic acid (all cis C18:2) n-6  (cytosol)
   Genes: A0A2K3DWL6

104. lysophospholipase (18:2(9Z,12Z)) (No3)
   2.7778e-07 prot_A0A2K3D9F9 + pmet_LPLPS1AGPE1829Z12Z -> sn-Glycero-3-phosphoethanolamine + H+ + linoleic acid (all cis C18:2) n-6  (cytosol)
   Genes: A0A2K3D9F9

105. glycerol-3-phosphate dehydrogenase (NAD) (arm)
   Dihydroxyacetone phosphate + H+ + NADH -> pmet_G3PD1  (chloroplast)
   Genes: A0A0B5KTL4 or A0A2K3E871 or A0A2K3E866 or A0A2K3D977 or A0A2K3DDX0

106. glycerol-3-phosphate dehydrogenase (NAD) (No1)
   pmet_G3PD1 [chloroplast] + 7.1225e-07 prot_A0A0B5KTL4 [cytosol] -> Glycerol 3-phosphate [chloroplast] + NAD+ [chloroplast]
   Genes: A0A0B5KTL4

107. glycerol-3-phosphate dehydrogenase (NAD) (reversible) (arm)
   Glycerol 3-phosphate + NAD+ -> pmet_G3PD1_REV  (chloroplast)
   Genes: A0A0B5KTL4 or A0A2K3E871 or A0A2K3E866 or A0A2K3D977 or A0A2K3DDX0

108. glycerol-3-phosphate dehydrogenase (NAD) (reversible) (No1)
   1.4854e-05 prot_A0A0B5KTL4 [cytosol] + pmet_G3PD1_REV [chloroplast] -> Dihydroxyacetone phosphate [chloroplast] + H+ [chloroplast] + NADH [chloroplast]
   Genes: A0A0B5KTL4

109. glycerol-3-phosphate dehydrogenase [NAD(P)] (arm)
   Dihydroxyacetone phosphate + H+ + NADPH -> pmet_G3PD2  (chloroplast)
   Genes: A0A2K3DDX0 or A8IKS4

110. glycerol-3-phosphate dehydrogenase [NAD(P)] (No1)
   7.1225e-07 prot_A0A2K3DDX0 [cytosol] + pmet_G3PD2 [chloroplast] -> Glycerol 3-phosphate [chloroplast] + NADP+ [chloroplast]
   Genes: A0A2K3DDX0

111. glycerol-3-phosphate dehydrogenase [NAD(P)] (reversible) (arm)
   Glycerol 3-phosphate + NADP+ -> pmet_G3PD2_REV  (chloroplast)
   Genes: A0A2K3DDX0 or A8IKS4

112. glycerol-3-phosphate dehydrogenase [NAD(P)] (reversible) (No1)
   1.4854e-05 prot_A0A2K3DDX0 [cytosol] + pmet_G3PD2_REV [chloroplast] -> Dihydroxyacetone phosphate [chloroplast] + H+ [chloroplast] + NADPH [chloroplast]
   Genes: A0A2K3DDX0

113. glycerol-3-phosphate dehydrogenase [NAD(P)] (reversible) (No2)
   1.4854e-05 prot_A8IKS4 [cytosol] + pmet_G3PD2_REV [chloroplast] -> Dihydroxyacetone phosphate [chloroplast] + H+ [chloroplast] + NADPH [chloroplast]
   Genes: A8IKS4

114. glycerol-3-phosphate dehydrogenase [NAD(P)] (No2)
   pmet_G3PD2 [chloroplast] + 7.1225e-07 prot_A8IKS4 [cytosol] -> Glycerol 3-phosphate [chloroplast] + NADP+ [chloroplast]
   Genes: A8IKS4

115. glycerol-3-phosphate dehydrogenase (NAD) (reversible) (No2)
   1.4854e-05 prot_A0A2K3E871 [cytosol] + pmet_G3PD1_REV [chloroplast] -> Dihydroxyacetone phosphate [chloroplast] + H+ [chloroplast] + NADH [chloroplast]
   Genes: A0A2K3E871

116. glycerol-3-phosphate dehydrogenase (NAD) (reversible) (No3)
   1.4854e-05 prot_A0A2K3E866 [cytosol] + pmet_G3PD1_REV [chloroplast] -> Dihydroxyacetone phosphate [chloroplast] + H+ [chloroplast] + NADH [chloroplast]
   Genes: A0A2K3E866

117. glycerol-3-phosphate dehydrogenase (NAD) (reversible) (No4)
   1.4854e-05 prot_A0A2K3D977 [cytosol] + pmet_G3PD1_REV [chloroplast] -> Dihydroxyacetone phosphate [chloroplast] + H+ [chloroplast] + NADH [chloroplast]
   Genes: A0A2K3D977

118. glycerol-3-phosphate dehydrogenase (NAD) (reversible) (No5)
   1.4854e-05 prot_A0A2K3DDX0 [cytosol] + pmet_G3PD1_REV [chloroplast] -> Dihydroxyacetone phosphate [chloroplast] + H+ [chloroplast] + NADH [chloroplast]
   Genes: A0A2K3DDX0

119. glycerol-3-phosphate dehydrogenase (NAD) (No2)
   pmet_G3PD1 [chloroplast] + 7.1225e-07 prot_A0A2K3E871 [cytosol] -> Glycerol 3-phosphate [chloroplast] + NAD+ [chloroplast]
   Genes: A0A2K3E871

120. glycerol-3-phosphate dehydrogenase (NAD) (No3)
   pmet_G3PD1 [chloroplast] + 7.1225e-07 prot_A0A2K3E866 [cytosol] -> Glycerol 3-phosphate [chloroplast] + NAD+ [chloroplast]
   Genes: A0A2K3E866

121. glycerol-3-phosphate dehydrogenase (NAD) (No4)
   pmet_G3PD1 [chloroplast] + 7.1225e-07 prot_A0A2K3D977 [cytosol] -> Glycerol 3-phosphate [chloroplast] + NAD+ [chloroplast]
   Genes: A0A2K3D977

122. glycerol-3-phosphate dehydrogenase (NAD) (No5)
   pmet_G3PD1 [chloroplast] + 7.1225e-07 prot_A0A2K3DDX0 [cytosol] -> Glycerol 3-phosphate [chloroplast] + NAD+ [chloroplast]
   Genes: A0A2K3DDX0

Genes: A0A2K3DQF6, A0A2K3DQA3, A0A2K3CTD8, Q2HZ22, Q2HZ21, Q2HZ24, Q2HZ23, A8I2I2, A0A2K3D9F9, A0A2K3D149, A0A2K3E765, A0A2K3D061, A0A2K3D1K8, A0A0B5KTL4, A0A2K3E871, A0A2K3E866, A0A2K3D977, A0A2K3DDX0, A8IKS4, A8JH70, A8ICX2, A0A2K3D278, A0A2K3DY25, Q6U9W9, A0A2K3CUW0, A0A2K3CUW1, A0A2K3CNU6, A0A2K3DZ66, A0A2K3DMS3, A0A2K3DWL6, Q84JV7, A8JEJ8, A8HMC4, O48663

Subsystem: Glycerophospholipid metabolism